Automatically generated model for Zebrafish-Full-dko - Zebrafish-Full-dko (SimonLammmm/ad-pd-retinoid): Glycerophospholipid metabolism
Organism: an organism or community that the file does not name
43 reactions.
The model file names no subsystems; reactions are grouped by the subsystem or pathway that their identifiers have in BiGG, VMH, KEGG or MetaCyc, so a group may be only a fragment of its pathway.

1. Phosphatidylcholine phosphatidohydrolase [Golgi membrane] (PCHOLPgm), EC 3.1.4.4
   H2O [cytoplasm] + Phosphatidylcholine [Golgi apparatus lumen] → Choline [cytoplasm] + Phosphatidate [Golgi apparatus lumen]

2. ATP:choline phosphotransferase [cytosol] (CHOLK), EC 2.7.1.32
   ATP + Choline → ADP + Choline phosphate C5H13NO4P  (cytoplasm)

3. CTP:choline-phosphate cytidylyltransferase [cytosol] (CHLPCTD), EC 2.7.7.15
   CTP + Choline phosphate C5H13NO4P → Diphosphate + CDPcholine C14H25N4O11P2  (cytoplasm)

4. CDP-choline:1,2-diacyl-sn-glycerol cholinephosphotransferase [endoplasmic reticulum membrane] (CEPTC), EC 2.7.8.2
   Diacylglycerol + CDPcholine C14H25N4O11P2 → CMP + Phosphatidylcholine  (cytoplasm)

5. Phosphatidylcholine phosphatidohydrolase [cytosol] (PCHOLP), EC 3.1.4.4
   H2O + Phosphatidylcholine → Choline + Phosphatidate  (cytoplasm)

6. CTP:phosphatidate cytidyltransferase [endoplasmic reticulum membrane] (CDS), EC 2.7.7.41
   CTP [cytoplasm] + Phosphatidate [cytoplasm] → Diphosphate [cytoplasm] + CDP-1,2-diacylglycerol [membrane]

7. CDP-diacylglycerol:myo-inositol 3-phosphatidyltransferase [Golgi membrane] (CDIPTr), EC 2.7.8.11
   Myo-Inositol [cytoplasm] + CDP-1,2-diacylglycerol [membrane] → CMP [cytoplasm] + 1-Phosphatidyl-D-myo-inositol [membrane]

8. CDP-diacylglycerol:phosphatidylglycerol 3-phosphatidyltransferase [mitochondrial inner membrane] (CLS_c)
   CDP-1,2-diacylglycerol [membrane] + Phosphatidylglycerol [cytoplasm] ⇌ CMP [cytoplasm] + Cardiolipin [membrane]

9. [mitochondrial inner membrane] (CLPNS)
   2 Phosphatidylglycerol [cytoplasm] ⇌ Glycerol [cytoplasm] + Cardiolipin [membrane]

10. Phosphatidylcholine 2-acylhydrolase [cytosol] (R754_c), EC 3.1.1.4
   H2O [cytoplasm] + Phosphatidylcholine [cytoplasm] → Fatty acid [cytoplasm] + 2-Lysolecithin [membrane]

11. Acyl-CoA:1-acyl-sn-glycero-3-phosphocholine O-acyltransferase [endoplasmic reticulum membrane] (R760_c), EC 2.3.1.23
   Acyl-CoA [cytoplasm] + 2-Lysolecithin [membrane] → CoA [cytoplasm] + Phosphatidylcholine [endoplasmic reticulum membrane]

12. 1-Acyl-sn-glycero-3-phosphocholine acylhydrolase [endoplasmic reticulum membrane] (LPLIPAL2G), EC 3.1.1.5
   H2O [cytoplasm] + 2-Lysolecithin [membrane] → Fatty acid [cytoplasm] + Sn-Glycero-3-phosphocholine [cytoplasm]

13. 1-Acyl-sn-glycero-3-phosphoethanolamine aldehydohydrolase [endoplasmic reticulum membrane] (LPLIPAL1Erm), EC 3.1.1.5
   H2O [cytoplasm] + 1-Acyl-sn-glycero-3-phosphoethanolamine [membrane] ⇌ Fatty acid [cytoplasm] + Sn-Glycero-3-phosphoethanolamine [cytoplasm]

14. 1-Acyl-sn-glycero-3-phosphoethanolamine aldehydohydrolase [plasma membrane] (LPLIPAL1Epm), EC 3.1.1.5
   H2O [cytoplasm] + 1-Acyl-sn-glycero-3-phosphoethanolamine [membrane] ⇌ Fatty acid [cytoplasm] + Sn-Glycero-3-phosphoethanolamine [cytoplasm]

15. L-2-Lysophosphatidylethanolamine aldehydohydrolase [endoplasmic reticulum membrane] (LPLIPAL2Erm), EC 3.1.1.5
   H2O + 2-Acyl-sn-glycero-3-phosphoethanolamine ⇌ Fatty acid + Sn-Glycero-3-phosphoethanolamine  (cytoplasm)

16. L-2-Lysophosphatidylethanolamine aldehydohydrolase [plasma membrane] (LPLIPAL2Epm), EC 3.1.1.5
   H2O + 2-Acyl-sn-glycero-3-phosphoethanolamine ⇌ Fatty acid + Sn-Glycero-3-phosphoethanolamine  (cytoplasm)

17. Glycerophosphodiester phosphodiesterase  [cytosol] (GPDDA1), EC 3.1.4.46
   H2O + Sn-Glycero-3-phosphocholine → H+ + Glycerol 3-phosphate + Choline  (cytoplasm)

18. sn-Glycerol-3-phosphate:NAD+ 2-oxidoreductase [cytosol] (G3PD1), EC 1.1.1.8
   NAD+ + Glycerol 3-phosphate ⇌ NADH + H+ + Dihydroxyacetone phosphate  (cytoplasm)

19. 1-Acyl-sn-glycero-3-phosphocholine acylhydrolase [plasma membrane] (LPLIPAL2Gpm), EC 3.1.1.5
   H2O [cytoplasm] + 2-Lysolecithin [membrane] → Fatty acid [cytoplasm] + Sn-Glycero-3-phosphocholine [cytoplasm]

20. Phosphatidylcholine 2-acylhydrolase [endoplasmic reticulum membrane] (R755_c), EC 3.1.1.4
   H2O [cytoplasm] + Phosphatidylcholine [cytoplasm] → Fatty acid [cytoplasm] + 2-Lysolecithin [membrane]

21. phosphatidylserine synthase 1 [plasma membrane] (PSSA1)
   L-Serine [cytoplasm] + Phosphatidylcholine [cytoplasm] → Choline [cytoplasm] + Phosphatidylserine [membrane]

22. Phosphocholine phosphohydrolase [cytosol] (CHLP), EC 3.1.3.75
   H2O + Choline phosphate C5H13NO4P → Phosphate + Choline  (cytoplasm)

23. Phosphatidylcholine 2-acylhydrolase [extracellular] (R756_e), EC 3.1.1.4
   H2O [extracellular space] + Phosphatidylcholine [extracellular space] → 2-Lysolecithin [membrane] + R total [extracellular space]

24. Phosphatidylethanolamine phosphatidohydrolase [Golgi membrane] (R992_c), EC 3.1.4.4
   H2O [cytoplasm] + Phosphatidylethanolamine [Golgi apparatus lumen] → Ethanolamine [cytoplasm] + Phosphatidate [Golgi apparatus lumen]

25. ATP:ethanolamine O-phosphotransferase [cytosol] (ETHAK), EC 2.7.1.82
   ATP + Ethanolamine → ADP + Ethanolamine phosphate C2H7NO4P  (cytoplasm)

26. CTP:ethanolamine-phosphate cytidylyltransferase [cytosol] (PETHCT), EC 2.7.7.14
   CTP + Ethanolamine phosphate C2H7NO4P → Diphosphate + CDPethanolamine C11H19N4O11P2  (cytoplasm)

27. CDPethanolamine:1,2-diacylglycerol ethanolaminephosphotransferase [endoplasmic reticulum membrane] (R1001_c), EC 2.7.8.1
   Diacylglycerol [cytoplasm] + CDPethanolamine C11H19N4O11P2 [cytoplasm] → CMP [cytoplasm] + Phosphatidylethanolamine [endoplasmic reticulum membrane]

28. Phosphatidylethanolamine 2-acylhydrolase [endoplasmic reticulum membrane] (PLIPA2Erm), EC 3.1.1.4
   H2O [cytoplasm] + Phosphatidylethanolamine [endoplasmic reticulum membrane] → Fatty acid [cytoplasm] + 1-Acyl-sn-glycero-3-phosphoethanolamine [membrane]

29. Acyl-CoA:1-acyl-sn-glycero-3-phosphoethanolamine O-acyltransferase [endoplasmic reticulum membrane] (R1579_c), EC 2.3.1.23, 2.3.1.51
   Acyl-CoA [cytoplasm] + 1-Acyl-sn-glycero-3-phosphoethanolamine [membrane] → CoA [cytoplasm] + Phosphatidylethanolamine [endoplasmic reticulum membrane]

30. CDPethanolamine:1,2-diacylglycerol ethanolaminephosphotransferase [plasma membrane] (CEPTE), EC 2.7.8.1
   Diacylglycerol + CDPethanolamine C11H19N4O11P2 → CMP + Phosphatidylethanolamine  (cytoplasm)

31. Phosphatidylethanolamine phosphatidohydrolase [cytosol] (R993_c), EC 3.1.4.4
   H2O + Phosphatidylethanolamine → Ethanolamine + Phosphatidate  (cytoplasm)

32. Phosphatidylethanolamine 2-acylhydrolase [cytosol] (PLIPA2E), EC 3.1.1.4
   H2O [cytoplasm] + Phosphatidylethanolamine [cytoplasm] → Fatty acid [cytoplasm] + 1-Acyl-sn-glycero-3-phosphoethanolamine [membrane]

33. phosphatidyl serine synthase family protein [plasma membrane] (PSSA2)
   L-Serine [cytoplasm] + Phosphatidylethanolamine [cytoplasm] → Ethanolamine [cytoplasm] + Phosphatidylserine [membrane]

34. Phosphoethanolamine phosphohydrolase [cytosol] (ETHP), EC 3.1.3.75
   H2O + Ethanolamine phosphate C2H7NO4P → Phosphate + Ethanolamine  (cytoplasm)

35. Phosphatidylethanolamine 2-acylhydrolase [extracellular] (PLIPA2Ee), EC 3.1.1.4
   H2O [extracellular space] + Phosphatidylethanolamine [extracellular space] → 1-Acyl-sn-glycero-3-phosphoethanolamine [membrane] + R total [extracellular space]

36. Phosphatidyl-L-serine carboxy-lyase [mitochondrial inner membrane] (PSD120mim), EC 4.1.1.65
   Phosphatidylserine [mitochondrial inner membrane] → CO2 [mitochondrial matrix] + Phosphatidylethanolamine [mitochondrial matrix]

37. S-Adenosyl-L-methionine:phosphatidylethanolamine N-methyltransferase [mitochondrial inner membrane] (PETOHMm), EC 2.1.1.17
   S-Adenosyl-L-methionine + Phosphatidylethanolamine ⇌ S-Adenosyl-L-homocysteine + Phosphatidylcholine  (mitochondrial matrix)

38. Phosphatidylcholine phosphatidohydrolase [plasma membrane] (PCHOLPm), EC 3.1.4.4
   H2O + Phosphatidylcholine → Choline + Phosphatidate  (mitochondrial matrix)

39. CTP:phosphatidate cytidyltransferase [mitochondrial inner membrane] (CDSm), EC 2.7.7.41
   CTP [mitochondrial matrix] + Phosphatidate [mitochondrial matrix] → Diphosphate [mitochondrial matrix] + CDP-1,2-diacylglycerol [membrane]

40. 2-Acyl-sn-glycero-3-phosphocholine acylhydrolase [endoplasmic reticulum membrane] (R1217_c), EC 3.1.1.5
   H2O [cytoplasm] + 1-Lysophosphatidylcholine [membrane] → Fatty acid [cytoplasm] + Sn-Glycero-3-phosphocholine [cytoplasm]

41. 2-Acyl-sn-glycero-3-phosphocholine acylhydrolase [plasma membrane] (R1218_c), EC 3.1.1.5
   H2O [cytoplasm] + 1-Lysophosphatidylcholine [membrane] → Fatty acid [cytoplasm] + Sn-Glycero-3-phosphocholine [cytoplasm]

42. 1-Alkyl-2-acetyl-sn-glycero-3-phosphocholine acetohydrolase [cytosol] (PAFH), EC 3.1.1.47
   H2O [cytoplasm] + 1-alkyl 2-acteylglycerol 3-phosphocholine, Platelet-activating factor [cytoplasm] → Acetate [cytoplasm] + 1-Alkyl-sn-glycero-3-phosphocholine [membrane]

43. Acetyl-CoA:1-alkyl-sn-glycero-3-phosphocholine 2-O-acetyltransferase [endoplasmic reticulum membrane] (PAFS), EC 2.3.1.23, 2.3.1.67
   Acetyl-CoA [cytoplasm] + 1-Alkyl-sn-glycero-3-phosphocholine [membrane] → CoA [cytoplasm] + 1-alkyl 2-acteylglycerol 3-phosphocholine, Platelet-activating factor [membrane]